One subsystem of Path2Models BMID000000140523, a genome-scale metabolic model of Corynebacterium diphtheriae (strain ATCC 27012 / C7 (beta)): 15 reactions and 23 genes.
The model assigns no subsystems; reactions are grouped by the KEGG pathway of their KEGG reaction, so a group may be only a fragment of its pathway. Arrows are two-way because the pipeline did not curate directions.

- H2O + crotonoyl-CoA(4-) ⇌ (S)-3-hydroxybutanoyl-CoA(4-) in the intracellular. (S)-3-Hydroxybutanoyl-CoA hydro-lyase (EC 4.2.1.-, 4.2.1.116, 4.2.1.17, 4.2.1.55), encoded by CDC7B_0732 or MetaCyc_GHGE_753_MONOMER or MetaCyc_GHGE_827_MONOMER.
- 2 H(+) + NADH(2-) + succinate(2-) ⇌ 4-oxobutanoate + H2O + NAD(+) in the intracellular. Succinate-semialdehyde:NAD+ oxidoreductase (EC 1.2.1.16, 1.2.1.24), encoded by CDC7B_0754 or CDC7B_2304.
- H(+) + NADH(2-) + (R)-acetoin ⇌ (R,R)-butane-2,3-diol + NAD(+) in the intracellular. (R,R)-Butane-2,3-diol:NAD+ oxidoreductase (EC 1.1.1.4), encoded by CDC7B_2122.
- H(+) + NADH(2-) + butane-2,3-dione ⇌ (R)-acetoin + NAD(+) in the intracellular. (R)-Acetoin:NAD+ oxidoreductase (EC 1.1.1.303, 1.1.1.4, 1.1.1.5), encoded by CDC7B_2122.
- H(+) + 2-acetyllactate ⇌ CO(2) + (R)-acetoin in the intracellular. 2-Acetolactate carboxy-lyase (EC 4.1.1.5), encoded by CDC7B_0903 or MetaCyc_GHGE_927_MONOMER.
- H(+) + 2 pyruvate ⇌ CO(2) + 2-acetyllactate in the intracellular. pyruvate:pyruvate acetaldehydetransferase (decarboxylating) (EC 2.2.1.6, 4.1.3.18), encoded by CDC7B_1018 or CDC7B_1019 or MetaCyc_GHGE_1043_MONOMER or MetaCyc_GHGE_1044_MONOMER.
- H(+) + CO(2) + reduced ferredoxin + acetyl-CoA(4-) ⇌ CoA + oxidized ferredoxin + pyruvate in the intracellular. pyruvate:ferredoxin 2-oxidoreductase (CoA-acetylating) (EC 1.2.7.-, 1.2.7.1), encoded by CDC7B_0313 or CDC7B_0326 or CDC7B_0598 or CDC7B_1671.
- CoA + pyruvate ⇌ acetyl-CoA(4-) + formate in the intracellular. Acetyl-CoA:formate C-acetyltransferase (EC 1.97.1.4, 2.3.1.54), encoded by CDC7B_0326 or CDC7B_0313 or CDC7B_0598 or CDC7B_1671 or MetaCyc_GHGE_339_MONOMER or MetaCyc_GHGE_340_MONOMER.
- H(+) + NADH(2-) + butanal ⇌ butan-1-ol + NAD(+) in the intracellular. R03544 (EC 1.1.1.-), no gene assigned.
- H(+) + butanal + NADPH ⇌ butan-1-ol + NADP(+) in the intracellular. R03545 (EC 1.1.1.-), no gene assigned.
- 2 H(+) + succinate(2-) + NADPH ⇌ 4-oxobutanoate + H2O + NADP(+) in the intracellular. Succinate-semialdehyde:NADP+ oxidoreductase (EC 1.2.1.16, 1.2.1.79), encoded by CDC7B_0754 or CDC7B_2304 or MetaCyc_GHGE_776_MONOMER.
- H(+) + butanoyl-CoA + NADPH ⇌ butanal + CoA + NADP(+) in the intracellular. butanal:NADP+ oxidoreductase (CoA-acylating) (EC 1.2.1.10, 1.2.1.57), no gene assigned.
- 4-oxobutanoate + L-glutamate ⇌ 4-aminobutanoate + 2-oxoglutarate in the intracellular. 4-aminobutanoate:2-oxoglutarate aminotransferase (EC 2.6.1.19), encoded by MetaCyc_GHGE_1198_MONOMER.
- succinate(2-) + Ubiquinone ⇌ Ubiquinol + fumarate(2-) in the intracellular. Succinate:ubiquinone oxidoreductase (EC 1.3.5.1), encoded by CDC7B_0315 or CDC7B_0316 or CDC7B_0317.
- fumarate(2-) ⇌ maleate(2-) in the intracellular. Maleate cis-trans-isomerase (EC 5.2.1.1), no gene assigned.

Genes: CDC7B_0732, MetaCyc_GHGE_753_MONOMER, MetaCyc_GHGE_827_MONOMER, CDC7B_0754, CDC7B_2304, MetaCyc_GHGE_776_MONOMER, CDC7B_1018, CDC7B_1019, MetaCyc_GHGE_1043_MONOMER, MetaCyc_GHGE_1044_MONOMER, CDC7B_0326, CDC7B_0313, CDC7B_0598, CDC7B_1671, MetaCyc_GHGE_339_MONOMER, MetaCyc_GHGE_340_MONOMER, CDC7B_0903, MetaCyc_GHGE_927_MONOMER, CDC7B_2122, CDC7B_0315, CDC7B_0316, CDC7B_0317, MetaCyc_GHGE_1198_MONOMER

Subsystem: Butanoate metabolism